One subsystem of Lactobacillus plantarum strain RI-408 (Tjmoutinho/Lactobacillus), a genome-scale metabolic model of Lactiplantibacillus plantarum: 12 reactions and 18 genes.
The model file names no subsystems; reactions are grouped by the subsystem or pathway that their identifiers have in BiGG, VMH, KEGG or MetaCyc, so a group may be only a fragment of its pathway.

1. ATP:D-ribose 5-phosphotransferase, EC 2.7.1.15
   ATP + D-Ribose <-> ADP + H+ + ribose-5-phosphate  (cytosol)
   Genes: 1590_._366_._peg_._2594 or 1590_._366_._peg_._867

2. ATP:D-ribose-5-phosphate diphosphotransferase, EC 2.7.6.1
   ATP + ribose-5-phosphate <-> AMP + H+ + PRPP  (cytosol)
   Genes: 1590_._366_._peg_._1152 or 1590_._366_._peg_._339

3. Sedoheptulose-7-phosphate:D-glyceraldehyde-3-phosphate glycolaldehyde transferase, EC 2.2.1.1
   Glyceraldehyde3-phosphate + Sedoheptulose7-phosphate <-> ribose-5-phosphate + D-Xylulose5-phosphate  (cytosol)
   Genes: 1590_._366_._peg_._2272

4. D-Ribose 1,5-phosphomutase, EC 5.4.2.2, 5.4.2.7
   Ribose 1-phosphate <-> ribose-5-phosphate  (cytosol)
   Genes: 1590_._366_._peg_._1894 or 1590_._366_._peg_._615 or 1590_._366_._peg_._646

5. D-Ribulose-5-phosphate 3-epimerase, EC 5.1.3.1
   D-Ribulose5-phosphate <-> D-Xylulose5-phosphate  (cytosol)
   Genes: 1590_._366_._peg_._1053 or 1590_._366_._peg_._2353

6. D-Xylulose 5-phosphate D-glyceraldehyde-3-phosphate-lyase (adding phosphate; acetyl-phosphate-forming), EC 4.1.2.22, 4.1.2.9
   Phosphate + D-Xylulose5-phosphate -> H2O + Glyceraldehyde3-phosphate + Acetylphosphate  (cytosol)
   Genes: 1590_._366_._peg_._1672 or 1590_._366_._peg_._946

7. ATP:2-dehydro-3-deoxy-D-gluconate 6-phosphotransferase, EC 2.7.1.178, 2.7.1.45
   ATP + 2-keto-3-deoxygluconate <-> ADP + H+ + 2-Keto-3-deoxy-6-phosphogluconate  (cytosol)
   Genes: 1590_._366_._peg_._820

8. Deoxyribokinase, EC 2.7.1.15
   ADP + H+ + deoxyribose-5-phosphate <-> ATP + Thyminose  (cytosol)
   Genes: 1590_._366_._peg_._2594 or 1590_._366_._peg_._867

9. ATP:D-Gluconate 6-phosphotransferase, EC 2.7.1.12
   ATP + GLCN <-> ADP + H+ + 6-Phospho-D-gluconate  (cytosol)
   Genes: 1590_._366_._peg_._1839 or 1590_._366_._peg_._1839

10. 6-Phospho-D-gluconate:NADP+ 2-oxidoreductase (decarboxylating), EC 1.1.1.351, 1.1.1.44
   NADP + 6-Phospho-D-gluconate -> NADPH + CO2 + D-Ribulose5-phosphate  (cytosol)
   Genes: 1590_._366_._peg_._1840 or 1590_._366_._peg_._2176

11. beta-D-Glucose-6-phosphate:NADP+ 1-oxoreductase, EC 1.1.1.49
   NADP + beta-D-Glucose 6-phosphate <-> NADPH + H+ + 6-phospho-D-glucono-1-5-lactone  (cytosol)
   Genes: 1590_._366_._peg_._1318

12. 6-Phospho-D-glucono-1,5-lactone lactonohydrolase, EC 3.1.1.31
   H2O + 6-phospho-D-glucono-1-5-lactone -> H+ + 6-Phospho-D-gluconate  (cytosol)
   Genes: 1590_._366_._peg_._1642

Subsystem: Pentose phosphate pathway